Cardiolipin Biosynthesis CL(14:0/17:0/18:0/20:0) (SMP0200326)

Organism: Homo sapiens
Category: Metabolite Pathway / Metabolic

Summary:
Cardiolipin (CL) is an important component of the inner mitochondrial membrane where it constitutes about 20% of the total lipid composition. It is essential for the optimal function of numerous enzymes that are involved in mitochondrial energy metabolism (Wikipedia). Cardiolipin biosynthesis occurs mainly in the mitochondria, but there also exists an alternative synthesis route for CDP-diacylglycerol that takes place in the endoplasmic reticulum. This second route may supplement this pathway. All membrane-localized enzymes are coloured dark green in the image. First, dihydroxyacetone phosphate (or glycerone phosphate) from glycolysis is used by the cytosolic enzyme glycerol-3-phosphate dehydrogenase [NAD(+)] to synthesize sn-glycerol 3-phosphate. Second, the mitochondrial outer membrane enzyme glycerol-3-phosphate acyltransferase esterifies an acyl-group to the sn-1 position of sn-glycerol 3-phosphate to form 1-acyl-sn-glycerol 3-phosphate (lysophosphatidic acid or LPA). Third, the enzyme 1-acyl-sn-glycerol-3-phosphate acyltransferase converts LPA into phosphatidic acid (PA or 1,2-diacyl-sn-glycerol 3-phosphate) by esterifying an acyl-group to the sn-2 position of the glycerol backbone. PA is then transferred to the inner mitochondrial membrane to continue cardiolipin synthesis. Fourth, magnesium-dependent phosphatidate cytidylyltransferase catalyzes the conversion of PA into CDP-diacylglycerol. Fifth, CDP-diacylglycerol--glycerol-3-phosphate 3-phosphatidyltransferase synthesizes phosphatidylglycerophosphate (PGP). Sixth, phosphatidylglycerophosphatase and protein-tyrosine phosphatase dephosphorylates PGP to form phosphatidylglycerol (PG). Last, cardiolipin synthase catalyzes the synthesis of cardiolipin by transferring a phosphatidyl group from a second CDP-diacylglycerol to PG. It requires a divalent metal cation cofactor.

Reactions among these elements:
1. Dihydroxyacetone phosphate + NADH => Glycerol 3-phosphate + NAD; enzyme: Glycerol-3-phosphate dehydrogenase [NAD(+)], cytoplasmic (GPD1)
2. Tetradecanoyl-CoA  + Glycerol 3-phosphate => Coenzyme A + LysoPA(14:0/0:0); enzyme: Glycerol-3-phosphate acyltransferase (GPAM), glycerol-3-phosphate acyltransferase

Proteins:
Glycerol-3-phosphate dehydrogenase [NAD(+)], cytoplasmic (GPD1, P21695); 1-Acyl-sn-glycerol-3-phosphate acyltransferase epsilon (AGPAT5, Q9NUQ2); Phosphatidate cytidylyltransferase 2 (CDS2, O95674); CDP-diacylglycerol--glycerol-3-phosphate 3-phosphatidyltransferase, mitochondrial (PGS1, Q32NB8); Phosphatidylglycerophosphatase and protein-tyrosine phosphatase 1 (PTPMT1, Q8WUK0); Cardiolipin synthase (CRLS1, Q9UJA2); Glycerol-3-phosphate acyltransferase

Genes in the diagram:
GPAM

Metabolites:
CDP-DG(18:0/20:0); Coenzyme A; Cytidine monophosphate; Cytidine triphosphate; Dihydroxyacetone phosphate; Glycerol 3-phosphate; Heptadecanoyl-CoA; Hydrogen Ion; LysoPA(14:0/0:0); NAD; NADH; PG(16:0/16:0); PGP(14:0/17:0); Phosphate; Pyrophosphate; Tetradecanoyl-CoA ; Water

References:
PMID 16678169, PMID 21173190, PMID 22409430, PMID 18238778, PMID 16460752, PMID 24549054, PMID 7772607, PMID 14702039, PMID 17974005